One subsystem of mbry_add_bio_from_modelseed (xinlia/BuildGEM), a genome-scale metabolic model of Methylocystis bryophila: 9 reactions.
The model file names no subsystems; reactions are grouped by the subsystem or pathway that their identifiers have in BiGG, VMH, KEGG or MetaCyc, so a group may be only a fragment of its pathway.

reaction | equation | compartment | EC | gene rule | PMID
D-ribulose 5-phosphate formate-lyase (L-3,4-dihydroxybutan-2-one 4-phosphate-forming) | D-Ribulose5-phosphate -> 3-4-dihydroxy-2-butanone4-phosphate + Formate + H+ | cytosol | 4.1.99.12 | - | -
5-amino-6-(D-ribitylamino)uracil butanedionetransferase | 4--1-D-Ribitylamino-5-aminouracil + 3-4-dihydroxy-2-butanone4-phosphate -> 6-7-Dimethyl-8--1-D-ribityllumazine + 2 H2O + Phosphate + H+ | cytosol | 2.5.1.78 | - | -
6,7-Dimethyl-8-(1-D-ribityl)lumazine:6,7-dimethyl-8-(1-D-ribityl)lumazine 2,3-butanediyltransferase | H+ + 2 6-7-Dimethyl-8--1-D-ribityllumazine -> Riboflavin + 4--1-D-Ribitylamino-5-aminouracil | cytosol | 2.5.1.9 | - | -
ATP:riboflavin 5'-phosphotransferase | Riboflavin + ATP -> ADP + FMN | cytosol | 2.7.1.26 | - | -
ATP:FMN adenylyltransferase | FMN + ATP -> PPi + FAD | cytosol | 2.7.7.2 | - | -
GTP 7,8-8,9-dihydrolase (diphosphate-forming) | 3 H2O + GTP -> 2,5-Diamino-6-(5'-phosphoribosylamino)-4-pyrimidineone + PPi + Formate + 3 H+ | cytosol | 3.5.4.25 | - | -
2,5-Diamino-6-hydroxy-4-(5-phosphoribosylamino)-pyrimidine 2-aminohydrolase | H2O + H+ + 2,5-Diamino-6-(5'-phosphoribosylamino)-4-pyrimidineone -> 5-Amino-6--5-phosphoribosylaminouracil + NH3 | cytosol | 3.5.4.26 | - | -
5-amino-6-(5-phosphoribitylamino)uracil:NADP+ 1'-oxidoreductase | 5-Amino-6--5-phosphoribitylaminouracil + NADP -> NADPH + H+ + 5-Amino-6--5-phosphoribosylaminouracil | cytosol | 1.1.1.193 | - | -
R09083 | O2 + FMNH2 -> Dimethylbenzimidazole + H2O + D-Erythrose4-phosphate | cytosol | 1.13.11.79, 1.14.99.40 | - | -

Subsystem: Riboflavin metabolism